partial TCA cycle (obligate autotrophs) in an organism or community that the file does not name
Subsystem of HB (cumbof/muODE), a genome-scale metabolic model of an organism or community that the file does not name. It holds 15 reactions and 3 genes.

- L-Malate <=> H2O + Fumarate in the cytosol. (S)-malate hydro-lyase (fumarate-forming) (EC 4.2.1.2), encoded by DS996839_1_83.
- Citrate <=> Isocitrate in the cytosol. citrate hydroxymutase (EC 4.2.1.3), encoded by DS996837_1_48.
- NADP + Isocitrate => NADPH + 2-Oxoglutarate + CO2 in the cytosol. Isocitrate:NADP+ oxidoreductase (decarboxylating) (EC 1.1.1.42), encoded by DS996837_1_46.
- NADP + Isocitrate <=> H+ + NADPH + Oxalosuccinate in the cytosol. Isocitrate:NADP+ oxidoreductase (decarboxylating) (EC 1.1.1.42), encoded by DS996837_1_46.
- H+ + Oxalosuccinate => 2-Oxoglutarate + CO2 in the cytosol. oxalosuccinate carboxy-lyase (2-oxoglutarate-forming) (EC 1.1.1.42), encoded by DS996837_1_46.
- NADP + D-threo-Isocitric acid <=> H+ + NADPH + Oxalosuccinate in the cytosol. Isocitrate:NADP+ oxidoreductase (EC 1.1.1.42), encoded by DS996837_1_46.
- NADP + D-erythro-Isocitric acid <=> H+ + NADPH + Oxalosuccinate in the cytosol. Isocitrate:NADP+ oxidoreductase (EC 1.1.1.42), encoded by DS996837_1_46.
- Isocitrate <=> H2O + cis-Aconitate in the cytosol. isocitrate hydro-lyase (cis-aconitate-forming) (EC 4.2.1.3), encoded by DS996837_1_48.
- Citrate <=> H2O + cis-Aconitate in the cytosol. citrate hydro-lyase (cis-aconitate-forming) (EC 4.2.1.3), encoded by DS996837_1_48.
- D-threo-Isocitric acid <=> H2O + cis-Aconitate in the cytosol. isocitrate hydro-lyase (cis-aconitate-forming) (EC 4.2.1.3), encoded by DS996837_1_48.
- D-erythro-Isocitric acid <=> H2O + cis-Aconitate in the cytosol. isocitrate hydro-lyase (cis-aconitate-forming) (EC 4.2.1.3), encoded by DS996837_1_48.
- Citrate <=> D-threo-Isocitric acid in the cytosol. citrate hydroxymutase (EC 4.2.1.3), encoded by DS996837_1_48.
- NADP + D-threo-Isocitric acid => NADPH + 2-Oxoglutarate + CO2 in the cytosol. Isocitrate:NADP+ oxidoreductase (decarboxylating) (EC 1.1.1.42), encoded by DS996837_1_46.
- Citrate <=> D-erythro-Isocitric acid in the cytosol. citrate hydroxymutase (EC 4.2.1.3), encoded by DS996837_1_48.
- NADP + D-erythro-Isocitric acid => NADPH + 2-Oxoglutarate + CO2 in the cytosol. Isocitrate:NADP+ oxidoreductase (decarboxylating) (EC 1.1.1.42), encoded by DS996837_1_46.

Genes: DS996837_1_46, DS996839_1_83, DS996837_1_48